Model Exported from COBRA Toolbox (emilpaulitz/PCM): MetaCyc:TCA cycle variation V (plant)
Organism: an organism or community that the file does not name
6 reactions and 3 genes.

- alpha-Ketoglutarate, 2-Oxoglutarate + Coenzyme A + Nicotinamide adenine dinucleotide => Nicotinamide adenine dinucleotide - reduced + H+, proton + Succinyl-CoA + CO2, carbon dioxide in the chloroplast. 2-oxoglutarate:NAD+ 2-oxidoreductase (CoA-succinylating);, encoded by ATBay_0_3G26180. Evidence and GPR from Uniprot or BRENDA
- Nicotinamide adenine dinucleotide - reduced + Oxaloacetate + H+, proton => Malate + Nicotinamide adenine dinucleotide in the chloroplast. (S)-malate:NAD+ oxidoreductase (reversible) (EC 1.1.1.37), encoded by ATBay_0_3G43560.
- Malate + Nicotinamide adenine dinucleotide => Nicotinamide adenine dinucleotide - reduced + Oxaloacetate + H+, proton in the chloroplast. (S)-malate:NAD+ oxidoreductase (EC 1.1.1.37), encoded by ATBay_0_3G43560.
- H2O, water + [FA0705] CoA 2:0 [Acetyl coenzyme A] + Oxaloacetate => H+, proton + Citrate + Coenzyme A in the chloroplast. acetyl-CoA:oxaloacetate C-acetyltransferase (thioester-hydrolysing) (EC 2.3.3.1, 2.3.3.3, 2.3.3.5, 2.3.3.16), no gene assigned.
- Citrate => H2O, water + cis-Aconitate in the chloroplast. citrate hydro-lyase (cis-aconitate-forming) (EC 4.2.1.3), encoded by ATBay_0_2G13600.
- H2O, water + cis-Aconitate => Citrate in the chloroplast. citrate hydro-lyase (cis-aconitate-forming) (reversible) (EC 4.2.1.3), encoded by ATBay_0_2G13600.